SRR9274711.asm1 (Gibbons-Lab/2021_microbiome_course_data): Nucleotide Metabolism
Organism: an organism or community that the file does not name
12 reactions and 13 genes.
The model file names no subsystems; reactions are grouped by the subsystem or pathway that their identifiers have in BiGG, VMH, KEGG or MetaCyc, so a group may be only a fragment of its pathway.

reaction | equation | compartment | EC | gene rule | PMID
Adenylate kinase (Inorganic triphosphate) | AMP + Inorganic triphosphate <-> ADP + Diphosphate | cytosol | 2.7.4.3 | k141_50_2 | -
Adenylate kinase (Inorganic triphosphate) | AMP + Inorganic triphosphate <-> ADP + Diphosphate | cytosol | - | k141_50_2 | -
NCAIR synthetase and NCAIR mutase | 5-amino-1-(5-phospho-D-ribosyl)imidazole + ATP + Bicarbonate -> 5-amino-1-(5-phospho-D-ribosyl)imidazole-4-carboxylate + ADP + H+ + Phosphate | cytosol | - | k141_17_151 and k141_17_152 | -
Aspartate carbamoyltransferase | L-Aspartate + Carbamoyl phosphate -> N-Carbamoyl-L-aspartate + H+ + Phosphate | cytosol | - | k141_59_17 | -
ATP pyridoxal 5'-phosphotransferase | ATP + Pyridoxamine -> ADP + Pyridoxamine 5'-phosphate + H+ | cytosol | - | k141_8_16 | -
CTP synthase  NH3 | ATP + Ammonium + UTP -> ADP + CTP + 2 H+ + Phosphate | cytosol | 6.3.4.2 | k141_40_61 | -
Dihydoorotic acid dehydrogenase NAD | (S)-Dihydroorotate + NAD+ -> H+ + NADH + Orotate | cytosol | - | k141_59_21 and k141_59_22 | -
Glutamyl-tRNA synthetase | ATP + L-Glutamate + TRNA (Glu) -> AMP + L-Glutamyl-tRNA(Glu) + Diphosphate | cytosol | - | k141_10_4 | -
5-Methylcytosine aminohydrolase | 5-Methylcytosine + H2O + H+ -> Ammonium + Thymine | cytosol | 3.5.4.1 | k141_19_43 or k141_23_6 | -
NAD kinase dTTP | DTTP + NAD+ <-> DTDP + NADP+ + H+ | cytosol | - | k141_17_65 | -
Purine-nucleoside phosphorylase (Inosine) | Inosine + Phosphate <-> Hypoxanthine + Alpha-D-Ribose 1-phosphate | cytosol | - | - | -
ITP cytidine 5'-phosphotransferase | Cytidine + ITP -> CMP + IDP + H+ | cytosol | - | k141_59_98 | -

Genes: k141_50_2, k141_17_151, k141_17_152, k141_59_17, k141_8_16, k141_40_61, k141_59_21, k141_59_22, k141_10_4, k141_19_43, k141_23_6, k141_17_65, k141_59_98